One subsystem of CL_bin_14_pep (JianfengLiu1/Biohydrogen_GEMs_iMeta), a genome-scale metabolic model of an organism or community that the file does not name: 13 reactions and 4 genes.
The model file names no subsystems; reactions are grouped by the subsystem or pathway that their identifiers have in BiGG, VMH, KEGG or MetaCyc, so a group may be only a fragment of its pathway.

reaction | equation | compartment | EC | gene rule | PMID
Murein D,D-endopeptidase (murein4px4px4p) (periplasm) | H2O + Three disacharide linked murein units (tetrapeptide crosslinked tetrapeptide (A2pm->D-ala) & tetrapeptide corsslinked tetrapeptide (A2pm->D-ala)) (middle of chain) → Three disacharide linked murein units (tetrapeptide crosslinked tetrapeptide (A2pm->D-ala), one uncrosslinked tetrapaptide) (middle of chain) | periplasm | - | - | -
Murein lytic transglycosylase (murein4px4p4p) (periplasm) | Three disacharide linked murein units (tetrapeptide crosslinked tetrapeptide (A2pm->D-ala), one uncrosslinked tetrapaptide) (middle of chain) → N-Acetyl-D-glucosamine(anhydrous)N-Acetylmuramyl-tetrapeptide + Two disacharide linked murein units, tetrapeptide corsslinked tetrapeptide (A2pm->D-ala) (middle of chain) | periplasm | - | - | -
N-Acetyl-D-glucosamine(anhydrous)N-Acetylmuramyl-tetrapeptide amidase (periplasm) | N-Acetyl-D-glucosamine(anhydrous)N-Acetylmuramyl-tetrapeptide + H2O → L-alanine-D-glutamate-meso-2,6-diaminoheptanedioate-D-alanine + N-Acetyl-D-glucosamine(anhydrous)N-Acetylmuramic acid | periplasm | - | CL_bin_14_GM001339 | -
Tetrapeptide (LalaDgluMdapDala) transport via ABC system (periplasm) | L-alanine-D-glutamate-meso-2,6-diaminoheptanedioate-D-alanine [periplasm] + ATP [cytosol] + H2O [cytosol] → L-alanine-D-glutamate-meso-2,6-diaminoheptanedioate-D-alanine [cytosol] + ADP [cytosol] + H+ [cytosol] + Phosphate [cytosol] | several | - | (CL_bin_14_GM001877 and CL_bin_14_GM001878) or (CL_bin_14_GM001877 and CL_bin_14_GM001878 and CL_bin_14_GM001880) | -
Tetrapeptide L,D-carboxypeptidase | L-alanine-D-glutamate-meso-2,6-diaminoheptanedioate-D-alanine + H2O → L-alanine-D-glutamate-meso-2,6-diaminoheptanedioate + D-Alanine | cytosol | - | - | -
L-alanyl-gamma-D-glutamyl-meso-diaminopimelate hydrolase | L-alanine-D-glutamate-meso-2,6-diaminoheptanedioate + H2O → Meso-2,6-Diaminoheptanedioate + L-alanine-D-glutamate | cytosol | - | - | -
L-alanyl-gamma-glutamate epimerase | L-alanine-D-glutamate ⇌ L-alanine-L-glutamate | cytosol | 5.1.1.20 | - | -
L-alanyl-gamma-L-glutamate peptidase | L-alanine-L-glutamate + H2O → L-Alanine + L-Glutamate | cytosol | 3.4.13.18 | - | -
Murein D,D-endopeptidase (murein4px4p) (periplasm) | H2O + Two disacharide linked murein units, tetrapeptide corsslinked tetrapeptide (A2pm->D-ala) (middle of chain) → Two linked disacharide tetrapeptide murein units (uncrosslinked, middle of chain) | periplasm | - | - | -
Murein L,D-endopeptidase (murein5px3p) (periplasm) | H2O + Two disacharide linked murein units, pentapeptide corsslinked tripeptide (A2pm->A2pm) (middle of chain) → Two linked disacharide pentapeptide and tripeptide murein units (uncrosslinked, middle of chain) | periplasm | - | - | -
Murein lytic transglycosylase (murein4p3p) (periplasm) | Two linked disacharide tetrapeptide and tripeptide murein units (uncrosslinked, middle of chain) → N-Acetyl-D-glucosamine(anhydrous)N-Acetylmuramyl-tripeptide + N-Acetyl-D-glucosamine(anhydrous)N-Acetylmuramyl-tetrapeptide | periplasm | - | - | -
N-Acetyl-D-glucosamine(anhydrous)N-Acetylmuramyl-tripeptide amidase (periplasm) | N-Acetyl-D-glucosamine(anhydrous)N-Acetylmuramyl-tripeptide + H2O → L-alanine-D-glutamate-meso-2,6-diaminoheptanedioate + N-Acetyl-D-glucosamine(anhydrous)N-Acetylmuramic acid | periplasm | - | CL_bin_14_GM001339 | -
Tripeptide (LalaDgluMdap) transport via ABC system (periplasm) | L-alanine-D-glutamate-meso-2,6-diaminoheptanedioate [periplasm] + ATP [cytosol] + H2O [cytosol] → L-alanine-D-glutamate-meso-2,6-diaminoheptanedioate [cytosol] + ADP [cytosol] + H+ [cytosol] + Phosphate [cytosol] | several | - | (CL_bin_14_GM001877 and CL_bin_14_GM001878) or (CL_bin_14_GM001877 and CL_bin_14_GM001878 and CL_bin_14_GM001880) | -

Subsystem: Murein Recycling